AGORA 1.03 Eubacterium hallii L2-7: Fatty acid oxidation
Organism: Eubacterium hallii L2-7
9 reactions and 5 genes.

- Acetyl-CoA + Butanoyl-CoA ⇌ 3-Oxohexanoyl-CoA + CoA in the cytosol. acetyl-CoA C-acyltransferase (butanoyl-CoA) (r) (EC 2.3.1.16, 2.3.1.9), encoded by g.1364.peg.2504 or g.1364.peg.2504.
- Acetyl-CoA + Hexanoyl-CoA (n-C6:0CoA) ⇌ 3-Oxooctanoyl-CoA + CoA in the cytosol. acetyl-CoA C-acyltransferase (hexanoyl-CoA) (r) (EC 2.3.1.9), encoded by g.1364.peg.2504.
- Acetyl-CoA + Octanoyl-CoA (n-C8:0CoA) ⇌ 3-Oxodecanoyl-CoA + CoA in the cytosol. acetyl-CoA C-acyltransferase (octanoyl-CoA) (r) (EC 2.3.1.16, 2.3.1.9), encoded by g.1364.peg.2504.
- Acetyl-CoA + Decanoyl-CoA (n-C10:0CoA) ⇌ 3-Oxododecanoyl-CoA + CoA in the cytosol. acetyl-CoA C-acyltransferase (decanoyl-CoA) (r) (EC 2.3.1.9), encoded by g.1364.peg.2504.
- Acetyl-CoA + Dodecanoyl-CoA (n-C12:0CoA) ⇌ 3-Oxotetradecanoyl-CoA + CoA in the cytosol. acetyl-CoA C-acyltransferase (dodecanoyl-CoA) (r) (EC 2.3.1.16, 2.3.1.9), encoded by g.1364.peg.2504.
- Acetyl-CoA + Tetradecanoyl-CoA (n-C14:0CoA) ⇌ 3-oxopalmitoyl-CoA(4-) + CoA in the cytosol. acetyl-CoA C-acyltransferase (tetradecanoyl-CoA) (r) (EC 2.3.1.155, 2.3.1.16, 2.3.1.9), encoded by g.1364.peg.2504.
- Acetyl-CoA + ATP + Bicarbonate → ADP + H+ + Malonyl-CoA + phosphate in the cytosol. Acetyl Coenzyme A Carboxylase (EC 6.4.1.2), encoded by g.1364.peg.1377.
- acyl carrier protein + Malonyl-CoA ⇌ CoA + Malonyl-[acyl-carrier protein] in the cytosol. Malonyl Coenzyme A-Acp Transacylase (EC 2.3.1.-, 2.3.1.0, 2.3.1.39), encoded by g.1364.peg.1514.
- acyl carrier protein + Acetyl-CoA ⇌ Acetyl-ACP + CoA in the cytosol. Acetyl Coenzyme A Acp Transacylase (EC 2.3.1.-, 2.3.1.179, 2.3.1.180), encoded by g.1364.peg.1874 and g.1364.peg.1369.

Genes: g.1364.peg.2504, g.1364.peg.1377, g.1364.peg.1874, g.1364.peg.1369, g.1364.peg.1514